One subsystem of GCA_900200035.1 (dienerlab/2026_strain_course), a genome-scale metabolic model of an organism or community that the file does not name: 34 reactions and 6 genes.

reaction | equation | compartment | EC | gene rule | PMID
CDPdiacylglycerol:sn-glycerol-3-phosphate 3-phosphatidyltransferase | Glycerol-3-phosphate + CDP-diacylglycerol <=> CMP + Phosphatidylglycerophosphate | cytosol | 2.7.8.5 | FZTC01000020_1_197 | -
Phosphatidylglycerophosphate phosphohydrolase | H2O + Phosphatidylglycerophosphate => Phosphate + H+ + Phosphatidylglycerol | cytosol | 3.1.3.27 | FZTC01000015_1_199 or FZTC01000017_1_357 or FZTC01000022_1_411 | -
cardiolipin synthase | 2 Phosphatidylglycerol <=> Glycerol + Cardiolipin | cytosol | 2.7.8.41 | FZTC01000015_1_747 or FZTC01000019_1_778 | -
Phosphatidylglycerol phosphate phosphatase (Ecoli) | H2O + Phosphatidylglycerophosphate => Phosphate + H+ + Phospatidylglycerol (Ecoli) | cytosol | 3.1.3.27 | FZTC01000015_1_199 or FZTC01000017_1_357 or FZTC01000022_1_411 | -
Phosphatidylglycerol synthase (n-C12:0) | Glycerol-3-phosphate + CDP-1,2-didodecanoylglycerol => CMP + Phosphatidylglycerophosphate didodecanoyl | cytosol | 2.7.8.5 | FZTC01000020_1_197 | -
phosphatidylglycerol phosphate phosphatase (n-C14:0) | H2O + Phosphatidylglycerophosphate didodecanoyl => Phosphate + H+ + Phosphatidylglycerol didodecanoyl | cytosol | 3.1.3.27 | FZTC01000015_1_199 or FZTC01000017_1_357 or FZTC01000022_1_411 | -
Phosphatidylglycerol synthase (n-C14:0) | Glycerol-3-phosphate + CDP-1,2-ditetradecanoylglycerol => CMP + Phosphatidylglycerophosphate ditetradecanoyl | cytosol | 2.7.8.5 | FZTC01000020_1_197 | -
phosphatidylglycerol phosphate phosphatase (n-C14:0) | H2O + Phosphatidylglycerophosphate ditetradecanoyl => Phosphate + H+ + Phosphatidylglycerol ditetradecanoyl | cytosol | 3.1.3.27 | FZTC01000015_1_199 or FZTC01000017_1_357 or FZTC01000022_1_411 | -
Phosphatidylglycerol synthase (n-C14:1) | Glycerol-3-phosphate + CDP-1,2-ditetradec-7-enoylglycerol => CMP + Phosphatidylglycerophosphate ditetradec-7-enoyl | cytosol | 2.7.8.5 | FZTC01000020_1_197 | -
phosphatidylglycerol phosphate phosphatase (n-C14:1) | H2O + Phosphatidylglycerophosphate ditetradec-7-enoyl => Phosphate + H+ + Phosphatidylglycerol ditetradec-7-enoyl | cytosol | 3.1.3.27 | FZTC01000015_1_199 or FZTC01000017_1_357 or FZTC01000022_1_411 | -
Phosphatidylglycerol synthase (n-C16:0) | Glycerol-3-phosphate + CDP-1,2-dihexadecanoylglycerol => CMP + Phosphatidylglycerophosphate dihexadecanoyl | cytosol | 2.7.8.5 | FZTC01000020_1_197 | -
phosphatidylglycerol phosphate phosphatase (n-C16:0) | H2O + Phosphatidylglycerophosphate dihexadecanoyl => Phosphate + H+ + Phosphatidylglycerol dihexadecanoyl | cytosol | 3.1.3.27 | FZTC01000015_1_199 or FZTC01000017_1_357 or FZTC01000022_1_411 | -
Phosphatidylglycerol synthase (n-C16:1) | Glycerol-3-phosphate + CDP-1,2-dihexadec-9-enoylglycerol => CMP + Phosphatidylglycerophosphate dihexadec-9-enoyl | cytosol | 2.7.8.5 | FZTC01000020_1_197 | -
phosphatidylglycerol phosphate phosphatase (n-C16:1) | H2O + Phosphatidylglycerophosphate dihexadec-9-enoyl => Phosphate + H+ + Phosphatidylglycerol dihexadec-9-enoyl | cytosol | 3.1.3.27 | FZTC01000015_1_199 or FZTC01000017_1_357 or FZTC01000022_1_411 | -
Phosphatidylglycerol synthase (n-C18:0) | Glycerol-3-phosphate + CDP-1,2-dioctadecanoylglycerol => CMP + Phosphatidylglycerophosphate dioctadecanoyl | cytosol | 2.7.8.5 | FZTC01000020_1_197 | -
phosphatidylglycerol phosphate phosphatase (n-C18:0) | H2O + Phosphatidylglycerophosphate dioctadecanoyl => Phosphate + H+ + Phosphatidylglycerol dioctadecanoyl | cytosol | 3.1.3.27 | FZTC01000015_1_199 or FZTC01000017_1_357 or FZTC01000022_1_411 | -
Phosphatidylglycerol synthase (n-C18:1) | Glycerol-3-phosphate + CDP-1,2-dioctadec-11-enoylglycerol => CMP + Phosphatidylglycerophosphate dioctadec-11-enoyl | cytosol | 2.7.8.5 | FZTC01000020_1_197 | -
phosphatidylglycerol phosphate phosphatase (n-C18:1) | H2O + Phosphatidylglycerophosphate dioctadec-11-enoyl => Phosphate + H+ + Phosphatidylglycerol dioctadec-11-enoyl | cytosol | 3.1.3.27 | FZTC01000015_1_199 or FZTC01000017_1_357 or FZTC01000022_1_411 | -
isoheptadecanoyl-CDPdiacylglycerol:sn-glycerol-3-phosphate 3-phosphatidyltransferase | Glycerol-3-phosphate + CDP-1,2-diisoheptadecanoylglycerol <=> CMP + Diisoheptadecanoylphosphatidylglycerophosphate | cytosol | 2.7.8.5 | FZTC01000020_1_197 | -
isoheptadecanoyl-Phosphatidylglycerophosphate phosphohydrolase | H2O + Diisoheptadecanoylphosphatidylglycerophosphate => Phosphate + H+ + Diisoheptadecanoylphosphatidylglycerol | cytosol | 3.1.3.27 | FZTC01000015_1_199 or FZTC01000017_1_357 or FZTC01000022_1_411 | -
anteisoheptadecanoyl-CDPdiacylglycerol:sn-glycerol-3-phosphate 3-phosphatidyltransferase | Glycerol-3-phosphate + CDP-1,2-dianteisoheptadecanoylglycerol <=> CMP + Dianteisoheptadecanoylphosphatidylglycerophosphate | cytosol | 2.7.8.5 | FZTC01000020_1_197 | -
anteisoheptadecanoyl-Phosphatidylglycerophosphate phosphohydrolase | H2O + Dianteisoheptadecanoylphosphatidylglycerophosphate => Phosphate + H+ + Dianteisoheptadecanoylphosphatidylglycerol | cytosol | 3.1.3.27 | FZTC01000015_1_199 or FZTC01000017_1_357 or FZTC01000022_1_411 | -
isotetradecanoyl-CDPdiacylglycerol:sn-glycerol-3-phosphate 3-phosphatidyltransferase | Glycerol-3-phosphate + CDP-1,2-diisotetradecanoylglycerol <=> CMP + Diisotetradecanoylphosphatidylglycerophosphate | cytosol | 2.7.8.5 | FZTC01000020_1_197 | -
isotetradecanoyl-Phosphatidylglycerophosphate phosphohydrolase | H2O + Diisotetradecanoylphosphatidylglycerophosphate => Phosphate + H+ + Diisotetradecanoylphosphatidylglycerol | cytosol | 3.1.3.27 | FZTC01000015_1_199 or FZTC01000017_1_357 or FZTC01000022_1_411 | -
isopentadecanoyl-CDPdiacylglycerol:sn-glycerol-3-phosphate 3-phosphatidyltransferase | Glycerol-3-phosphate + CDP-1,2-diisopentadecanoylglycerol <=> CMP + Diisopentadecanoylphosphatidylglycerophosphate | cytosol | 2.7.8.5 | FZTC01000020_1_197 | -
isopentadecanoyl-Phosphatidylglycerophosphate phosphohydrolase | H2O + Diisopentadecanoylphosphatidylglycerophosphate => Phosphate + H+ + Diisopentadecanoylphosphatidylglycerol | cytosol | 3.1.3.27 | FZTC01000015_1_199 or FZTC01000017_1_357 or FZTC01000022_1_411 | -
anteisopentadecanoyl-CDPdiacylglycerol:sn-glycerol-3-phosphate 3-phosphatidyltransferase | Glycerol-3-phosphate + CDP-1,2-dianteisopentadecanoylglycerol <=> CMP + Dianteisopentadecanoylphosphatidylglycerophosphate | cytosol | 2.7.8.5 | FZTC01000020_1_197 | -
anteisopentadecanoyl-Phosphatidylglycerophosphate phosphohydrolase | H2O + Dianteisopentadecanoylphosphatidylglycerophosphate => Phosphate + H+ + Dianteisopentadecanoylphosphatidylglycerol | cytosol | 3.1.3.27 | FZTC01000015_1_199 or FZTC01000017_1_357 or FZTC01000022_1_411 | -
isohexadecanoyl-CDPdiacylglycerol:sn-glycerol-3-phosphate 3-phosphatidyltransferase | Glycerol-3-phosphate + CDP-1,2-diisohexadecanoylglycerol <=> CMP + Diisohexadecanoylphosphatidylglycerophosphate | cytosol | 2.7.8.5 | FZTC01000020_1_197 | -
isohexadecanoyl-Phosphatidylglycerophosphate phosphohydrolase | H2O + Diisohexadecanoylphosphatidylglycerophosphate => Phosphate + H+ + Diisohexadecanoylphosphatidylglycerol | cytosol | 3.1.3.27 | FZTC01000015_1_199 or FZTC01000017_1_357 or FZTC01000022_1_411 | -
PGP phosphatase | H2O + phosphatidylglycerolphosphate (1-oleoyl, 2-palmitoyl) => Phosphate + (2S)-2,3-dihydroxypropyl (2R)-2-(hexadecanoyloxy)-3-[(9Z)-octadec-9-enoyloxy]propyl phosphate | cytosol | 3.1.3.27 | FZTC01000015_1_199 or FZTC01000017_1_357 or FZTC01000022_1_411 | -
phosphatidylglycerol phosphatase | H2O + phosphatidylglycerolphosphate (1,2-di-stearoyl) => Phosphate + phosphatidylglycerol (dioctadecanoyl, n-C18:0) | cytosol | 3.1.3.27 | FZTC01000015_1_199 or FZTC01000017_1_357 or FZTC01000022_1_411 | -
phosphatidylglycerol phosphatase | H2O + 1,2-dipalmitoyl-phosphatidylglycerol-phosphate => Phosphate + (2R)-2,3-bis(hexadecanoyloxy)propyl (2S)-2,3-dihydroxypropyl phosphate | cytosol | 3.1.3.27 | FZTC01000015_1_199 or FZTC01000017_1_357 or FZTC01000022_1_411 | -
phosphatidylglycerol phosphatase | H2O + Phosphatidylglycerophosphate (dihexadec-9-enoyl, n-C16:1) => Phosphate + phosphatidylglycerol (dihexadec-9-enoyl, n-C16:1) | cytosol | 3.1.3.27 | FZTC01000015_1_199 or FZTC01000017_1_357 or FZTC01000022_1_411 | -

Subsystem: cardiolipin biosynthesis I